Methane metabolism in Methylobacterium extorquens (strain DSM 5838 / DM4)
Subsystem of Path2Models BMID000000140654, a genome-scale metabolic model of Methylobacterium extorquens (strain DSM 5838 / DM4). It holds 37 reactions and 122 genes.
The model assigns no subsystems; reactions are grouped by the KEGG pathway of their KEGG reaction, so a group may be only a fragment of its pathway. Arrows are two-way because the pipeline did not curate directions.

1. D-fructose-1,6-bisphosphate D-glyceraldehyde-3-phosphate-lyase (glycerone-phosphate-forming) (MNXR2184_i), EC 4.1.2.13
   D-fructofuranose 1,6-bisphosphate(4-) <-> D-glyceraldehyde 3-phosphate + glycerone phosphate  (intracellular)
   Genes: fba or MetaCyc_GJA1_3080_MONOMER

2. ATP:glycerone phosphotransferase (MNXR1537_i), EC 2.7.1.29
   H(+) + ADP + glycerone phosphate <-> ATP + glycerone  (intracellular)
   Genes: METD_RS06510 or MetaCyc_GJA1_1464_MONOMER

3. D-Fructose-1,6-bisphosphate 1-phosphohydrolase (MNXR39683_i), EC 3.1.3.11
   H2O + D-fructofuranose 1,6-bisphosphate(4-) <-> beta-D-fructofuranose 6-phosphate(2-) + phosphate  (intracellular)
   Genes: METD_RS04950 or glpX or MetaCyc_GJA1_1086_MONOMER or MetaCyc_GJA1_2664_MONOMER

4. ATP:D-fructose-6-phosphate 1-phosphotransferase (MNXR39694_i), EC 2.7.1.11
   H(+) + D-fructofuranose 1,6-bisphosphate(4-) + ADP <-> ATP + beta-D-fructofuranose 6-phosphate(2-)  (intracellular)
   Genes: METD_RS04950 or glpX

5. 3-Phosphoserine:2-oxoglutarate aminotransferase (MNXR32268_i), EC 2.6.1.52
   2-oxoglutarate + O-phospho-L-serine <-> 3-phospho-hydroxypyruvate + L-glutamate  (intracellular)
   Genes: METD_RS02905 or METD_RS20345 or MetaCyc_GJA1_620_MONOMER or MetaCyc_GJA1_4401_MONOMER

6. 3-Phospho-D-glycerate:NAD+ 2-oxidoreductase (MNXR4184_i), EC 1.1.1.95
   H(+) + NADH(2-) + 3-phospho-hydroxypyruvate <-> 3-phospho-D-glycerate + NAD(+)  (intracellular)
   Genes: serA or serA or MetaCyc_GJA1_91_MONOMER or MetaCyc_GJA1_621_MONOMER or MetaCyc_GJA1_5878_MONOMER

7. 2-Phospho-D-glycerate 2,3-phosphomutase (MNXR4195_i), EC 5.4.2.1, 5.4.2.4
   3-phospho-D-glycerate <-> 2-phospho-D-glycerate  (intracellular)
   Genes: METD_RS29125 or METD_RS08505 or METD_RS29290 or METD_RS14475 or METD_RS24195 or MetaCyc_GJA1_1870_MONOMER or MetaCyc_GJA1_5587_MONOMER or MetaCyc_GJA1_1911_MONOMER or MetaCyc_GJA1_3167_MONOMER or MetaCyc_GJA1_5204_MONOMER

8. 2-phospho-D-glycerate hydro-lyase (phosphoenolpyruvate-forming) (MNXR1898_i), EC 4.2.1.11
   H2O + phosphoenolpyruvate <-> 2-phospho-D-glycerate  (intracellular)
   Genes: eno or MetaCyc_GJA1_3479_MONOMER

9. ATP:(R)-glycerate 2-phosphotransferase (MNXR2757_i), EC 2.7.1.165, 2.7.1.31
   H(+) + 2-phospho-D-glycerate + ADP <-> D-glycerate + ATP  (intracellular)
   Genes: METD_RS05915 or MetaCyc_GJA1_1328_MONOMER or MetaCyc_GJA1_3440_MONOMER

10. D-Glycerate:NAD+ 2-oxidoreductase (MNXR2769_i), EC 1.1.1.26, 1.1.1.29, 1.1.1.79, 1.1.1.81
   H(+) + NADH(2-) + 3-hydroxypyruvate <-> D-glycerate + NAD(+)  (intracellular)
   Genes: METD_RS10965 or METD_RS15785 or METD_RS02200 or MetaCyc_GJA1_2422_MONOMER

11. (S)-malate:NAD+ oxidoreductase (MNXR3464_i), EC 1.1.1.299, 1.1.1.37, 1.1.1.38
   H(+) + NADH(2-) + oxaloacetate <-> NAD(+) + (S)-malate  (intracellular)
   Genes: mdh or MetaCyc_GJA1_2258_MONOMER

12. (S)-Malate:CoA ligase (ADP-forming) (MNXR9750_i), EC 6.2.1.9
   CoA + ATP + (S)-malate <-> (S)-malyl-CoA + ADP + phosphate  (intracellular)
   Genes: METD_RS10980 or sucD or MetaCyc_GJA1_2425_MONOMER or MetaCyc_GJA1_2426_MONOMER

13. (3S)-3-carboxy-3-hydroxypropanoyl-CoA glyoxylate-lyase (acetyl-CoA-forming) (MNXR7109_i), EC 4.1.3.24
   acetyl-CoA(4-) + glyoxylate <-> (S)-malyl-CoA  (intracellular)
   Genes: METD_RS10995 or METD_RS22290 or MetaCyc_GJA1_2428_MONOMER

14. Formate:NAD+ oxidoreductase (MNXR2200_i), EC 1.2.1.2
   formate + NAD(+) <-> NADH(2-) + CO(2)  (intracellular)
   Genes: METD_RS02025 or fdh3B or METD_RS02035 or METD_RS24875 or fdhF or METD_RS24890 or fdhF or MetaCyc_GJA1_2806_MONOMER or MetaCyc_GJA1_2807_MONOMER or MetaCyc_GJA1_5349_MONOMER or MetaCyc_GJA1_5350_MONOMER or MetaCyc_GJA1_5351_MONOMER or MetaCyc_GJA1_5352_MONOMER or MetaCyc_GJA1_5541_MONOMER or MetaCyc_GJA1_5542_MONOMER

15. phosphate:oxaloacetate carboxy-lyase (adding phosphate;phosphoenolpyruvate-forming) (MNXR4381_i), EC 4.1.1.31
   H(+) + oxaloacetate + phosphate <-> CO(2) + H2O + phosphoenolpyruvate  (intracellular)
   Genes: METD_RS10990 or METD_RS25550 or METD_RS10155

16. Formylmethanofuran:(acceptor) oxidoreductase (MNXR56435_i), EC 1.2.99.5
   4 H(+) + methanofuranate(4-) + CO(2) + AH2 <-> N-formylmethanofuran(5-) + H2O + an oxidized electron acceptor  (intracellular)
   Genes: METD_RS11105 or METD_RS11115 or fhcB

17. Formylmethanofuran:5,6,7,8-tetrahydromethanopterin 5-formyltransferase (MNXR6072_i), EC 2.3.1.101
   H(+) + N-formylmethanofuran(5-) + 5,6,7,8-tetrahydromethanopterin(3-) <-> methanofuranate(4-) + N(5)-formyl-5,6,7,8-tetrahydromethanopterin(3-)  (intracellular)
   Genes: fhcD

18. R08060 (MNXR17801_i), EC 1.2.99.5
   N-formylmethanofuran(5-) + H2O <-> methanofuranate(4-) + formate  (intracellular)
   Genes: METD_RS11105 or METD_RS11115 or fhcB

19. formate:NADP+ oxidoreductase (MNXR6148_i), EC 1.2.1.2, 1.2.1.43
   formate + NADP(+) <-> CO(2) + NADPH  (intracellular)
   Genes: METD_RS02025 or fdh3B or METD_RS02035 or METD_RS24875 or fdhF or METD_RS24890 or fdhF or MetaCyc_GJA1_2806_MONOMER or MetaCyc_GJA1_2807_MONOMER

20. pyruvate:ferredoxin 2-oxidoreductase (CoA-acetylating) (MNXR56605_i), EC 1.2.7.-, 1.2.7.1
   H(+) + CO(2) + reduced ferredoxin + acetyl-CoA(4-) <-> CoA + oxidized ferredoxin + pyruvate  (intracellular)
   Genes: lpdA or pdhA or METD_RS15995 or METD_RS16005 or lpdA or METD_RS23130

21. ATP:pyruvate,water phosphotransferase (MNXR4414_i), EC 2.7.9.2
   H2O + pyruvate + ATP <-> 2 H(+) + AMP + phosphoenolpyruvate + phosphate  (intracellular)
   Genes: pyk or pyk

22. 5,10-Methenyltetrahydromethanopterin 10-hydrolase (decyclizing) (MNXR5519_i), EC 3.5.4.27
   H2O + 5,10-(methanylylidene)tetrahydromethanopterin(2-) <-> H(+) + N(5)-formyl-5,6,7,8-tetrahydromethanopterin(3-)  (intracellular)
   Genes: mch or MetaCyc_GJA1_2457_MONOMER

23. methanol:NAD+ oxidoreductase (MNXR640_i), EC 1.1.1.244
   H(+) + NADH(2-) + formaldehyde <-> methanol + NAD(+)  (intracellular)
   Genes: METD_RS00545 or METD_RS00775 or METD_RS13780 or METD_RS18125 or METD_RS23460 or METD_RS23475 or METD_RS23425 or METD_RS23430 or METD_RS23435 or METD_RS23440 or METD_RS23445 or moxG or moxJ or MetaCyc_GJA1_5055_MONOMER or MetaCyc_GJA1_5058_MONOMER

24. methanol:ferricytochrome-c oxidoreductase (MNXR14745_i), EC 1.1.2.7
   2 H(+) + 2 ferrocytochrome c + formaldehyde <-> methanol + 2 ferricytochrome c  (intracellular)
   Genes: METD_RS23425 or METD_RS23430 or METD_RS23435 or METD_RS23440 or METD_RS23445 or METD_RS23460 or moxG or moxJ or METD_RS23475 or METD_RS00545 or METD_RS00775 or METD_RS13780 or METD_RS18125

25. Methanol:oxygen oxidereductase (MNXR10335_i), EC 1.1.3.13
   hydrogen peroxide + formaldehyde <-> methanol + dioxygen  (intracellular)
   Genes: METD_RS00545 or METD_RS00775 or METD_RS13780 or METD_RS18125 or METD_RS23460 or METD_RS23475 or METD_RS23425 or METD_RS23430 or METD_RS23435 or METD_RS23440 or METD_RS23445 or moxG or moxJ

26. O-phospho-L-serine phosphohydrolase (MNXR4486_i), EC 3.1.3.2, 3.1.3.26, 3.1.3.3, 3.1.3.8
   H2O + O-phospho-L-serine <-> L-serine + phosphate  (intracellular)
   Genes: serB or MetaCyc_GJA1_3344_MONOMER

27. L-Serine:glyoxylate aminotransferase (MNXR5465_i), EC 2.6.1.45
   L-serine + glyoxylate <-> glycine + 3-hydroxypyruvate  (intracellular)
   Genes: METD_RS10960 or METD_RS23745 or glyA or MetaCyc_GJA1_2421_MONOMER or MetaCyc_GJA1_5114_MONOMER

28. 5,10-Methylenetetrahydrofolate:glycine hydroxymethyltransferase (MNXR2619_i), EC 2.1.2.1
   (6R)-5,10-methylenetetrahydrofolate + H2O + glycine <-> L-serine + (6S)-5,6,7,8-tetrahydrofolate  (intracellular)
   Genes: glyA or gcvT or MetaCyc_GJA1_3881_MONOMER

29. 5,10-methylenetetrahydromethanopterin:glycine hydroxymethyltransferase (MNXR18595_i), EC 2.1.2.-, 2.1.2.1
   H2O + glycine + 5,10-methylenetetrahydromethanopterin(3-) <-> L-serine + 5,6,7,8-tetrahydromethanopterin(3-)  (intracellular)
   Genes: glyA

30. R08058 (MNXR17799_i), EC 4.3.-.-
   H2O + 5,10-methylenetetrahydromethanopterin(3-) <-> formaldehyde + 5,6,7,8-tetrahydromethanopterin(3-)  (intracellular)
   Genes: fae or MetaCyc_GJA1_2460_MONOMER

31. S-(hydroxymethyl)glutathione synthase (MNXR2064_i), EC 4.4.1.22
   formaldehyde + glutathione <-> S-(hydroxymethyl)glutathione(1-)  (intracellular)

32. carbon monoxide dehydrogenase/acetyl-CoA synthase (CODH/ACS) (MNXR18594_i), EC 1.2.7.4, 1.2.99.2, 2.1.1.245, 2.3.1.-, 2.3.1.169
   H(+) + acetyl-CoA(4-) + 5,6,7,8-tetrahydromethanopterin(3-) <-> CoA + 5-methyl-5,6,7,8-tetrahydromethanopterin + carbon monoxide(1+)  (intracellular)
   Genes: METD_RS08145 or METD_RS08150 or METD_RS08155

33. ATP:acetate phosphotransferase (MNXR390_i), EC 2.7.2.1, 2.7.2.15
   acetyl phosphate(2-) + ADP <-> acetate + ATP  (intracellular)
   Genes: METD_RS01340 or METD_RS02395 or METD_RS03580 or METD_RS06200 or METD_RS28050 or MetaCyc_GJA1_5991_MONOMER or MetaCyc_GJA1_285_MONOMER or MetaCyc_GJA1_517_MONOMER or MetaCyc_GJA1_759_MONOMER or MetaCyc_GJA1_1395_MONOMER or MetaCyc_GJA1_4459_MONOMER

34. Acetate:CoA ligase (AMP-forming) (MNXR453_i), EC 6.2.1.1
   diphosphate(3-) + AMP + acetyl-CoA(4-) <-> CoA + acetate + ATP  (intracellular)
   Genes: acs or METD_RS25030 or MetaCyc_GJA1_3225_MONOMER or MetaCyc_GJA1_5380_MONOMER

35. R08059 (MNXR17800_i), EC 1.5.1.-
   NADPH + 5,10-(methanylylidene)tetrahydromethanopterin(2-) <-> NADP(+) + 5,10-methylenetetrahydromethanopterin(3-)  (intracellular)
   Genes: mtdB or MetaCyc_GJA1_2423_MONOMER or MetaCyc_GJA1_2455_MONOMER

36. 5,10-Methylenetetrahydromethanopterin:coenzyme-F420 oxidoreductase (MNXR6366_i), EC 1.12.98.2, 1.5.99.9
   H(+) + reduced coenzyme F420 + 5,10-(methanylylidene)tetrahydromethanopterin(2-) <-> 2 H(+) + coenzyme gamma-F420-2(4-) + 5,10-methylenetetrahydromethanopterin(3-)  (intracellular)
   Genes: mtdB

37. acetyl-CoA:phosphate acetyltransferase (MNXR4502_i), EC 2.3.1.8
   CoA + acetyl phosphate(2-) <-> acetyl-CoA(4-) + phosphate  (intracellular)
   Genes: MetaCyc_GJA1_5990_MONOMER or MetaCyc_GJA1_1394_MONOMER

Genes: fba, MetaCyc_GJA1_3080_MONOMER, eno, MetaCyc_GJA1_3479_MONOMER, METD_RS29125, METD_RS08505, METD_RS29290, METD_RS14475, METD_RS24195, MetaCyc_GJA1_1870_MONOMER, MetaCyc_GJA1_5587_MONOMER, MetaCyc_GJA1_1911_MONOMER, MetaCyc_GJA1_3167_MONOMER, MetaCyc_GJA1_5204_MONOMER, METD_RS04950, glpX, MetaCyc_GJA1_1086_MONOMER, MetaCyc_GJA1_2664_MONOMER, acs, METD_RS25030, MetaCyc_GJA1_3225_MONOMER, MetaCyc_GJA1_5380_MONOMER, mdh, MetaCyc_GJA1_2258_MONOMER, METD_RS05915, MetaCyc_GJA1_1328_MONOMER, MetaCyc_GJA1_3440_MONOMER, METD_RS10960, METD_RS23745, glyA, MetaCyc_GJA1_2421_MONOMER, MetaCyc_GJA1_5114_MONOMER, serA, MetaCyc_GJA1_91_MONOMER, MetaCyc_GJA1_621_MONOMER, MetaCyc_GJA1_5878_MONOMER, METD_RS10965, METD_RS15785, METD_RS02200, MetaCyc_GJA1_2422_MONOMER, METD_RS02905, METD_RS20345, MetaCyc_GJA1_620_MONOMER, MetaCyc_GJA1_4401_MONOMER, serB, MetaCyc_GJA1_3344_MONOMER, gcvT, MetaCyc_GJA1_3881_MONOMER, METD_RS01340, METD_RS02395, METD_RS03580, METD_RS06200, METD_RS28050, MetaCyc_GJA1_5991_MONOMER, MetaCyc_GJA1_285_MONOMER, MetaCyc_GJA1_517_MONOMER, MetaCyc_GJA1_759_MONOMER, MetaCyc_GJA1_1395_MONOMER, MetaCyc_GJA1_4459_MONOMER, METD_RS06510, MetaCyc_GJA1_1464_MONOMER, METD_RS10990, METD_RS25550, METD_RS10155, METD_RS02025, fdh3B, METD_RS02035, METD_RS24875, fdhF, METD_RS24890, MetaCyc_GJA1_2806_MONOMER, MetaCyc_GJA1_2807_MONOMER, MetaCyc_GJA1_5349_MONOMER, MetaCyc_GJA1_5350_MONOMER, MetaCyc_GJA1_5351_MONOMER, MetaCyc_GJA1_5352_MONOMER, MetaCyc_GJA1_5541_MONOMER, MetaCyc_GJA1_5542_MONOMER, METD_RS10995, METD_RS22290, MetaCyc_GJA1_2428_MONOMER, METD_RS10980, sucD, MetaCyc_GJA1_2425_MONOMER, MetaCyc_GJA1_2426_MONOMER, METD_RS23425, METD_RS23430, METD_RS23435, METD_RS23440, METD_RS23445, METD_RS23460, moxG, moxJ, METD_RS23475, METD_RS00545, METD_RS00775, METD_RS13780, METD_RS18125, fae, MetaCyc_GJA1_2460_MONOMER, mtdB, MetaCyc_GJA1_2423_MONOMER, MetaCyc_GJA1_2455_MONOMER, mch, MetaCyc_GJA1_2457_MONOMER, fhcD, METD_RS11105, METD_RS11115, fhcB, METD_RS08145, METD_RS08150, METD_RS08155, MetaCyc_GJA1_5055_MONOMER, MetaCyc_GJA1_5058_MONOMER, lpdA, pdhA, METD_RS15995, METD_RS16005, METD_RS23130, pyk, MetaCyc_GJA1_5990_MONOMER, MetaCyc_GJA1_1394_MONOMER